Benzoate degradation - Escherichia coli K-12 MG1655
KEGG pathway eco00362
Organism: Escherichia coli K-12 MG1655 (Prokaryotes > Bacteria > Enterobacteria > Escherichia)
Class: Metabolism > Xenobiotics biodegradation and metabolism

[Reactions]
- Cyclohexane-1-carboxylate => trans-4-Hydroxycyclohexanecarboxylate. Cyclohexane-1-carboxylate + 2 Reduced ferredoxin + Oxygen + 2 H+ <=> trans-4-Hydroxycyclohexanecarboxylate + 2 Oxidized ferredoxin + H2O (R13327, EC 1.14.15.40). Catalysed by 3-phenylpropionate/trans-cinnamate dioxygenase ferredoxin reductase component: hcaD (b2542); ferredoxin, 2Fe-2S: fdx (b2525).
- 2-Hydroxy-2,4-pentadienoate => 4-Hydroxy-2-oxopentanoate. 2-Hydroxy-2,4-pentadienoate + H2O <=> 4-Hydroxy-2-oxopentanoate (R02601, EC 4.2.1.80). Catalysed by 2-keto-4-pentenoate hydratase: mhpD (b0350).
- 4-Hydroxy-2-oxopentanoate => Acetaldehyde + Pyruvate. Acetaldehyde + Pyruvate <=> 4-Hydroxy-2-oxopentanoate (R00750, EC 4.1.3.39). Catalysed by 4-hydroxy 2-oxovalerate aldolase: mhpE (b0352).
- Acetaldehyde <=> Acetyl-CoA. Acetaldehyde + CoA + NAD+ <=> Acetyl-CoA + NADH + H+ (R00228, EC 1.2.1.10). Catalysed by acetaldehyde dehydrogenase: mhpF (b0351).
- 2-Hydroxymuconate <=> gamma-Oxalocrotonate (R03966, EC 5.3.2.6). Catalysed by 4-oxalocrotonate tautomerase: pptA (b1461).
- 3-Oxoadipyl-CoA => Succinyl-CoA + Acetyl-CoA. Succinyl-CoA + Acetyl-CoA <=> CoA + 3-Oxoadipyl-CoA (R00829, EC 2.3.1.16). Catalysed by acetyl-CoA acyltransferase: fadI (b2342), fadA (b3845).
- 3-Hydroxypimeloyl-CoA => 3-Oxopimeloyl-CoA. 3-Hydroxypimeloyl-CoA + NAD+ <=> 3-Oxopimeloyl-CoA + NADH + H+ (R05305, EC 1.1.1.35). Catalysed by 3-hydroxyacyl-CoA dehydrogenase / enoyl-CoA hydratase / 3-hydroxybutyryl-CoA epimerase: fadJ (b2341); 3-hydroxyacyl-CoA dehydrogenase / enoyl-CoA hydratase / 3-hydroxybutyryl-CoA epimerase / enoyl-CoA isomerase: fadB (b3846).
- 3-Oxopimeloyl-CoA => Glutaryl-CoA. 3-Oxopimeloyl-CoA + CoA <=> Glutaryl-CoA + Acetyl-CoA (R05586, EC 2.3.1.16). Catalysed by acetyl-CoA acyltransferase: fadI, fadA.
- Crotonoyl-CoA => (S)-3-Hydroxybutanoyl-CoA. (S)-3-Hydroxybutanoyl-CoA <=> Crotonoyl-CoA + H2O (R03026, EC 4.2.1.17). Catalysed by enoyl-CoA hydratase: paaF (b1393); 3-hydroxyacyl-CoA dehydrogenase / enoyl-CoA hydratase / 3-hydroxybutyryl-CoA epimerase: fadJ; 3-hydroxyacyl-CoA dehydrogenase / enoyl-CoA hydratase / 3-hydroxybutyryl-CoA epimerase / enoyl-CoA isomerase: fadB.
- (S)-3-Hydroxybutanoyl-CoA => Acetoacetyl-CoA. (S)-3-Hydroxybutanoyl-CoA + NADP+ <=> Acetoacetyl-CoA + NADPH + H+ (R01976, EC 1.1.1.157). Catalysed by 3-hydroxybutyryl-CoA dehydrogenase: paaH (b1395).
- Acetoacetyl-CoA => Acetyl-CoA. 2 Acetyl-CoA <=> CoA + Acetoacetyl-CoA (R00238, EC 2.3.1.16, 2.3.1.9). Catalysed by acetyl-CoA C-acetyltransferase: atoB (b2224), yqeF (b2844); acetyl-CoA acyltransferase: fadI, fadA.

[Compounds on the reference map, across all species]
Pyruvate; Acetyl-CoA; Oxaloacetate; Acetaldehyde; Catechol; Succinyl-CoA; Phenol; 4-Hydroxybenzoate; Benzoate; 2,3-Dihydroxybenzoate; 3,4-Dihydroxybenzoate; Acetoacetyl-CoA; Benzoyl-CoA; Glutaryl-CoA; Hydroquinone; 3-Hydroxybenzoate; 2-Hydroxy-2,4-pentadienoate; 2,5-Dihydroxybenzoate; 2-Hydroxymuconate semialdehyde; 3-Oxoadipate; Crotonoyl-CoA; Pimeloyl-CoA; (S)-3-Hydroxybutanoyl-CoA; 3-Carboxy-cis,cis-muconate; 2-Carboxy-2,5-dihydro-5-oxofuran-2-acetate; Benzene; Resorcinol; 2-Maleylacetate; 3-Oxoadipyl-CoA; Glutaconyl-1-CoA; cis,cis-Muconate; 2-Hydroxymuconate; 4-Methoxybenzoate; Benzene-1,2,4-triol; 4-Hydroxybenzoyl-CoA; gamma-Oxalocrotonate; 2-Oxo-2,3-dihydrofuran-5-acetate; 4-Hydroxy-2-oxopentanoate; 2-Pyrone-4,6-dicarboxylate; 3-Hydroxy-cis,cis-muconate; 4-Oxocyclohexanecarboxylate; cis-1,2-Dihydrobenzene-1,2-diol; 4-Carboxy-4-hydroxy-2-oxoadipate; (1E,3E)-4-Hydroxybuta-1,3-diene-1,2,4-tricarboxylate; trans-4-Hydroxycyclohexanecarboxylate; (1E)-4-Oxobut-1-ene-1,2,4-tricarboxylate; 3-Carboxy-2-hydroxymuconate semialdehyde; 4-Carboxy-2-hydroxymuconate semialdehyde; 3-Carboxy-2,5-dihydro-5-oxofuran-2-acetate; 2-Hydroxy-2-hydropyrone-4,6-dicarboxylate; Parapyruvate; 4-Methylene-2-oxoglutarate; (1R,6S)-1,6-Dihydroxycyclohexa-2,4-diene-1-carboxylate; Cyclohexa-1,5-diene-1-carbonyl-CoA; 2-Aminobenzenesulfonate; 3-Sulfocatechol; 3-Hydroxypimeloyl-CoA; 3-Oxopimeloyl-CoA; 6-Carboxyhex-2-enoyl-CoA; 6-Hydroxycyclohex-1-ene-1-carbonyl-CoA; Cyclohexa-2,5-diene-1-carbonyl-CoA; Cyclohexa-1,4-diene-1-carbonyl-CoA; Cyclohex-1-ene-1-carbonyl-CoA; 2-Hydroxycyclohexane-1-carbonyl-CoA; 2-Oxocyclohexane-1-carbonyl-CoA; 6-Oxocyclohex-1-ene-1-carbonyl-CoA; Cyclohexane-1-carboxylate; Cyclohexane-1-carbonyl-CoA; 5-Carboxy-2-pentenoyl-CoA; (S)-5-Oxo-2,5-dihydrofuran-2-acetate; 3,4-Didehydroadipyl-CoA; 3,4-Didehydroadipyl-CoA semialdehyde; 2,3-Epoxy-2,3-dihydrobenzoyl-CoA; 2,6-Dihydroxybenzoate; cis-4-Hydroxycyclohexane-1-carboxylate; 4-Oxocyclohex-2-ene-1-carboxylate; 4-Oxocyclohex-2,5-dienecarboxylate

[Related pathways]
- Glycolysis / Gluconeogenesis; Citrate cycle (TCA cycle); Tyrosine metabolism; Phenylalanine metabolism; Chlorocyclohexane and chlorobenzene degradation; Aminobenzoate degradation; Folate biosynthesis

[References]
- Carmona M et al. Anaerobic catabolism of aromatic compounds: a genetic and genomic view. Microbiol Mol Biol Rev 73:71-133 (2009) doi:10.1128/MMBR.00021-08
- Hara H et al. Characterization of the 4-carboxy-4-hydroxy-2-oxoadipate aldolase gene and operon structure of the protocatechuate 4,5-cleavage pathway genes in Sphingomonas paucimobilis SYK-6. J Bacteriol 185:41-50 (2003) doi:10.1128/JB.185.1.41-50.2003
- Maruyama K et al. Cloning and characterization of the genes encoding enzymes for the protocatechuate meta-degradation pathway of Pseudomonas ochraceae NGJ1. Biosci Biotechnol Biochem 68:1434-41 (2004) doi:10.1271/bbb.68.1434
- Mampel J et al. The oxygenase component of the 2-aminobenzenesulfonate dioxygenase system from Alcaligenes sp. strain O-1. Microbiology 145 ( Pt 11):3255-64 (1999) doi:10.1099/00221287-145-11-3255
- Junker F et al. Oxygenation and spontaneous deamination of 2-aminobenzenesulphonic acid in Alcaligenes sp. strain O-1 with subsequent meta ring cleavage and spontaneous desulphonation to 2-hydroxymuconic acid. Biochem J 300 ( Pt 2):429-36 (1994) PMID:8002948
- Harwood CS and Gibson J. Shedding light on anaerobic benzene ring degradation: a process unique to prokaryotes? J Bacteriol 179:301-9 (1997) PMID:8990279
- Peters F et al. Cyclohexa-1,5-diene-1-carbonyl-coenzyme A (CoA) hydratases of Geobacter metallireducens and Syntrophus aciditrophicus: Evidence for a common benzoyl-CoA degradation pathway in facultative and strict anaerobes. J Bacteriol 189:1055-60 (2007) doi:10.1128/JB.01467-06
- Cowles CE et al. BenR, a XylS homologue, regulates three different pathways of aromatic acid degradation in Pseudomonas putida. J Bacteriol 182:6339-46 (2000) doi:10.1128/JB.182.22.6339-6346.2000
- Smith MA et al. Genes for chlorogenate and hydroxycinnamate catabolism (hca) are linked to functionally related genes in the dca-pca-qui-pob-hca chromosomal cluster of Acinetobacter sp. strain ADP1. Appl Environ Microbiol 69:524-32 (2003) doi:10.1128/AEM.69.1.524-532.2003
- Kuntze K et al. 6-Oxocyclohex-1-ene-1-carbonyl-coenzyme A hydrolases from obligately anaerobic bacteria: characterization and identification of its gene as a functional marker for aromatic compounds degrading anaerobes. Environ Microbiol 10:1547-56 (2008) doi:10.1111/j.1462-2920.2008.01570.x
- Pelletier DA and Harwood CS. 2-Hydroxycyclohexanecarboxyl coenzyme A dehydrogenase, an enzyme characteristic of the anaerobic benzoate degradation pathway used by Rhodopseudomonas palustris. J Bacteriol 182:2753-60 (2000) doi:10.1128/JB.182.10.2753-2760.2000
- Elshahed MS et al. Metabolism of benzoate, cyclohex-1-ene carboxylate, and cyclohexane carboxylate by "Syntrophus aciditrophicus" strain SB in syntrophic association with H(2)-using microorganisms. Appl Environ Microbiol 67:1728-38 (2001) doi:10.1128/AEM.67.4.1728-1738.2001
- Nogales J et al. Unravelling the gallic acid degradation pathway in bacteria: the gal cluster from Pseudomonas putida. Mol Microbiol 79:359-74 (2011) doi:10.1111/j.1365-2958.2010.07448.x
